One subsystem of 17514 (SBRG/Pseudomonas_putida_GEMs), a genome-scale metabolic model of an organism or community that the file does not name: 15 reactions and 4 genes.
The model file names no subsystems; reactions are grouped by the subsystem or pathway that their identifiers have in BiGG, VMH, KEGG or MetaCyc, so a group may be only a fragment of its pathway.

- 5-Amino-2-oxopentanoate ⇌ 1-Pyrroline-2-carboxylate + H2O + H+ in the cytosol. 1 Pyrroline 2 carboxylate cyclation, encoded by PP_s0001.
- L alaninylhistidine + H2O → L-Alanine + L-Histidine in the cytosol. aminopeptidase Ala His (EC 3.4.11.2), encoded by PP_0980 or PP_2017.
- L alaninylleucine + H2O → L-Alanine + L-Leucine in the cytosol. aminopeptidase Ala Leu (EC 3.4.11.2), encoded by PP_0980 or PP_2017.
- L alaninylthreonine + H2O → L-Alanine + L-Threonine in the cytosol. aminopeptidase Ala Thr (EC 3.4.11.2), encoded by PP_0980 or PP_2017.
- L alaninyltryptophan + H2O → L-Alanine + L-Tryptophan in the cytosol. aminopeptidase Ala Trp (EC 3.4.11.2), encoded by PP_0980 or PP_2017.
- Glycylglycine + H2O → 2 Glycine in the cytosol. aminopeptidase Gly Gly (EC 3.4.11.2), encoded by PP_0980 or PP_2017.
- L glycinylglutamine + H2O → L-Glutamine + Glycine in the cytosol. aminopeptidase Gly Gln (EC 3.4.11.2), encoded by PP_0980 or PP_2017.
- L glycinylglutamate + H2O → L-Glutamate + Glycine in the cytosol. aminopeptidase Gly Glu (EC 3.4.11.2), encoded by PP_0980 or PP_2017.
- L Glycinylmethionine + H2O → Glycine + L-Methionine in the cytosol. aminopeptidase Gly Met (EC 3.4.11.2), encoded by PP_0980 or PP_2017.
- Glycylphenylalanine + H2O → Glycine + L-Phenylalanine in the cytosol. aminopeptidase Gly Phe (EC 3.4.11.2), encoded by PP_2017 or PP_0980.
- L glycinylserine + H2O → Glycine + L-Serine in the cytosol. aminopeptidase Gly Ser (EC 3.4.11.2), encoded by PP_0980 or PP_2017.
- H2O + L histidinylglycine → Glycine + L-Histidine in the cytosol. aminopeptidase His Gly (EC 3.4.11.2), encoded by PP_0980 or PP_2017.
- H2O + L histidinylhistidine → 2 L-Histidine in the cytosol. aminopeptidase His His (EC 3.4.11.2), encoded by PP_0980 or PP_2017.
- H2O + Leucylleucine → 2 L-Leucine in the cytosol. aminopeptidase LeuLeu (EC 3.4.11.2), encoded by PP_0980 or PP_2017.
- Beta Alaninamide + H2O → Beta-Alanine + Ammonium in the cytosol. beta Alaninamide amidohydrolase, encoded by PP_3846.

Subsystem: Alternate Carbon and Nitrogen source, Dipeptide Metabolism